One subsystem of 1048264.3 (emmamglass/PATHGENN), a genome-scale metabolic model of Streptococcus pyogenes HKU QMH11M0907901: 17 reactions and 24 genes.
The model file names no subsystems; reactions are grouped by the subsystem or pathway that their identifiers have in BiGG, VMH, KEGG or MetaCyc, so a group may be only a fragment of its pathway.
Gene identifiers with a prefix, such as spm:spyM18_2012, appear to be sequence matches in KEGG and can belong to other species.

1. Serine Acetyltransferase, EC 2.3.1.30
   L-Serine + Acetyl-CoA <=> O-Acetyl-L-serine + CoA  (cytosol)
   Genes: spm:spyM18_2012 or mpl:Mpal_1220

2. Cysteine Synthase, EC 2.5.1.47, 2.5.1.65
   H2S + O-Acetyl-L-serine => Acetate + L-Cysteine  (cytosol)
   Genes: spj:MGAS2096_Spy1350

3. L-Cysteine Hydrogen-Sulfide-Lyase (Deaminating; Pyruvate-Forming), EC 4.1.99.1, 4.4.1.1, 4.4.1.28
   H2O + L-Cysteine => NH3 + Pyruvate + H+ + H2S  (cytosol)
   Genes: fia:NA23_01565 or spym:M1GAS476_0186

4. 3-Mercaptopyruvate:cyanide sulfurtransferase, EC 2.8.1.2
   Mercaptopyruvate + Sulfite <=> Pyruvate + H2S2O3  (cytosol)
   Genes: frx:F7310_00590

5. L-Cystine L-Cysteine-Lyase (Deaminating), EC 4.4.1.1, 4.4.1.8
   L-Cystine + H2O <=> Thiocysteine + NH3 + Pyruvate  (cytosol)
   Genes: fia:NA23_01565 or spym:M1GAS476_0186

6. O-Acetyl-L-Homoserine:Hydrogen Sulfide S-(3-Amino-3-Carboxypropyl)Transferase, EC 2.5.1.49, 4.2.99.10
   H2S + O-Acetyl-L-homoserine => Acetate + Homocysteine  (cytosol)
   Genes: mbry:B1812_01580

7. 5-Methyltetrahydrofolate:L-homocysteine S-methyltransferase, EC 2.1.1.13
   Homocysteine + 5-Methyltetrahydrofolate <=> L-Methionine + Tetrahydrofolate  (cytosol)
   Genes: daa:AKL17_2636

8. Methionine Adenosyltransferase, EC 2.5.1.6
   H2O + ATP + L-Methionine => Phosphate + PPi + S-Adenosyl-L-methionine + H+  (cytosol)
   Genes: spm:spyM18_1372 or spy:SPy_0538

9. DNA (cytosine-5-)-methyltransferase, EC 2.1.1.37
   DNA cytosine + S-Adenosyl-L-methionine <=> DNA 5-methylcytosine + S-Adenosyl-homocysteine + H+  (cytosol)
   Genes: rch:RUM_11950 or spb:M28_Spy0774 or ebh:BSEPE_1405 or ank:AnaeK_3948 or sgq:SGLAD_v1c04160

10. S-Adenosyl-L-homocysteine homocysteinylribohydrolase, EC 3.2.2.9
   H2O + S-Adenosyl-homocysteine <=> S-Ribosylhomocysteine + Adenine  (cytosol)
   Genes: bfm:BP422_16595 or spj:MGAS2096_Spy0384 or tbz:BK011_03620

11. 5'-methylthioadenosine nucleosidase, EC 3.2.2.16, 3.2.2.9
   5-Methylthioadenosine + H2O <=> 5-Methylthio-D-ribose + Adenine  (cytosol)
   Genes: bfm:BP422_16595 or spj:MGAS2096_Spy0384 or tbz:BK011_03620

12. S-(5-deoxy-D-ribos-5-yl)-L-homocysteine homocysteine-lyase[(4S)-4,5-dihydroxypentan-2,3-dione-forming], EC 4.4.1.21
   S-Ribosylhomocysteine => N-(3-Oxododecanoyl)homoserine lactone + Homocysteine  (cytosol)
   Genes: spy:SPy_1642

13. L-methionine:oxidized-thioredoxin S-oxidoreductase, EC 1.8.4.13, 1.8.4.14
   H2O + L-Methionine + trdox <=> L-Methionine S-oxide + trdrd  (cytosol)
   Genes: spj:MGAS2096_Spy1176

14. 2-keto-4-methylthiobutyrate transamination, EC 2.6.1.5, 2.6.1.57
   4-methylthio 2-oxobutyrate + L-Glutamate <=> 2-Oxoglutarate + L-Methionine  (cytosol)
   Genes: mdv:C5Q96_00430

15. Beta-cystathionase, EC 4.4.1.8
   (2R)-2-azaniumyl-4-{[(2R)-2-azaniumyl-2-carboxylatoethyl]sulfanyl}butanoate + H2O => NH3 + Pyruvate + Homocysteine  (cytosol)
   Genes: fia:NA23_01565 or spym:M1GAS476_0186

16. 3-Mercaptolactate:NAD+ oxidoreductase, EC 1.1.1.27
   3-Mercaptolactate + NAD <=> NADH + H+ + Mercaptopyruvate  (cytosol)
   Genes: spy:SPy_1151

17. L-Serine hydro-lyase (deaminating), EC 4.3.1.17
   L-Serine <=> Dehydroalanine + H2O  (cytosol)
   Genes: spj:MGAS2096_Spy1872 or spm:spyM18_2225

Genes: rch:RUM_11950, spb:M28_Spy0774, ebh:BSEPE_1405, ank:AnaeK_3948, sgq:SGLAD_v1c04160, spm:spyM18_2012, mpl:Mpal_1220, bfm:BP422_16595, spj:MGAS2096_Spy0384, tbz:BK011_03620, frx:F7310_00590, daa:AKL17_2636, mbry:B1812_01580, fia:NA23_01565, spym:M1GAS476_0186, spm:spyM18_1372, spy:SPy_0538, spy:SPy_1151, spj:MGAS2096_Spy1872, spm:spyM18_2225, spy:SPy_1642, spj:MGAS2096_Spy1176, spj:MGAS2096_Spy1350, mdv:C5Q96_00430

Subsystem: Cysteine and methionine metabolism